Transport, Inner Membrane in an organism or community that the file does not name (part 3 of 3)
Subsystem of SRR9219822.asm1 (Gibbons-Lab/2021_microbiome_course_data), a genome-scale metabolic model of an organism or community that the file does not name. It holds 404 reactions and 329 genes.
The model file names no subsystems; reactions are grouped by the subsystem or pathway that their identifiers have in BiGG, VMH, KEGG or MetaCyc, so a group may be only a fragment of its pathway.

270. Phosphatidylglycerophosphate transport via ABC system (n-C16:0, periplasm)
   ATP [cytosol] + H2O [cytosol] + Phosphatidylglycerophosphate (dihexadecanoyl, n-C16:0) [cytosol] → ADP [cytosol] + H+ [cytosol] + Phosphatidylglycerophosphate (dihexadecanoyl, n-C16:0) [periplasm] + Phosphate [cytosol]
   Genes: k141_22_6

271. Phosphatidylglycerophosphate transport via ABC system (n-C16:1, periplasm)
   ATP [cytosol] + H2O [cytosol] + Phosphatidylglycerophosphate (dihexadec-9-enoyl, n-C16:1) [cytosol] → ADP [cytosol] + H+ [cytosol] + Phosphatidylglycerophosphate (dihexadec-9-enoyl, n-C16:1) [periplasm] + Phosphate [cytosol]
   Genes: k141_22_6

272. Phosphatidylglycerophosphate transport via ABC system (n-C18:0, periplasm)
   ATP [cytosol] + H2O [cytosol] + Phosphatidylglycerophosphate (dioctadecanoyl, n-C18:0) [cytosol] → ADP [cytosol] + H+ [cytosol] + Phosphatidylglycerophosphate (dioctadecanoyl, n-C18:0) [periplasm] + Phosphate [cytosol]
   Genes: k141_22_6

273. Phosphatidylglycerophosphate transport via ABC system (n-C18:1, periplasm)
   ATP [cytosol] + H2O [cytosol] + Phosphatidylglycerophosphate (dioctadec-11-enoyl, n-C18:1) [cytosol] → ADP [cytosol] + H+ [cytosol] + Phosphatidylglycerophosphate (dioctadec-11-enoyl, n-C18:1) [periplasm] + Phosphate [cytosol]
   Genes: k141_22_6

274. Phosphate transport in via three Na+ symporter (periplasm)
   3 Sodium [periplasm] + Phosphate [periplasm] → 3 Sodium [cytosol] + Phosphate [cytosol]
   Genes: k141_57_9

275. Pantothenate sodium symporter (periplasm)
   Sodium [periplasm] + (R)-Pantothenate [periplasm] → Sodium [cytosol] + (R)-Pantothenate [cytosol]
   Genes: k141_178_9

276. Propanal transport via channel (periplasm)
   Propanal [cytosol] ⇌ Propanal [periplasm]

277. H+/Propionate symporter (periplasm)
   H+ [periplasm] + Propionate (n-C3:0) [periplasm] → H+ [cytosol] + Propionate (n-C3:0) [cytosol]
   Genes: k141_38_137

278. Na+/Propionate symporter (periplasm)
   Sodium [periplasm] + Propionate (n-C3:0) [periplasm] → Sodium [cytosol] + Propionate (n-C3:0) [cytosol]
   Genes: k141_228_61 or k141_38_137

279. 3-phenylpropionate transport via proton symport, reversible (periplasm)
   H+ [periplasm] + Phenylpropanoate [periplasm] → H+ [cytosol] + Phenylpropanoate [cytosol]
   Genes: k141_307_15

280. L-Prolinylglycine (Pro-Gly) transport via ABC system (periplasm)
   ATP [cytosol] + H2O [cytosol] + L-Prolinylglycine [periplasm] → ADP [cytosol] + H+ [cytosol] + Phosphate [cytosol] + L-Prolinylglycine [cytosol]
   Genes: k141_242_11 and k141_242_6 and k141_242_7 and k141_242_8 and k141_242_9

281. L-proline transport via ABC system (periplasm)
   ATP [cytosol] + H2O [cytosol] + L-Proline [periplasm] → ADP [cytosol] + H+ [cytosol] + Phosphate [cytosol] + L-Proline [cytosol]
   Genes: k141_81_22 or (k141_72_13 and k141_72_14) or (k141_202_113 and k141_202_114 and k141_202_115) or (k141_81_22 and k141_81_23 and k141_81_24) or (k141_287_1 and k141_287_2 and k141_287_3 and k141_287_4)

282. L-proline reversible transport via proton symport (periplasm)
   H+ [periplasm] + L-Proline [periplasm] → H+ [cytosol] + L-Proline [cytosol]
   Genes: k141_293_14 or k141_38_90

283. Na+/Proline-L symporter (periplasm)
   Sodium [periplasm] + L-Proline [periplasm] → Sodium [cytosol] + L-Proline [cytosol]
   Genes: k141_228_61

284. Pseudouridine transport via permease
   Pseudouridine [periplasm] → Pseudouridine [cytosol]
   Genes: k141_161_26

285. Putrescine transport via ABC system (periplasm), EC 3.6.3.31
   ATP [cytosol] + H2O [cytosol] + Putrescine [periplasm] → ADP [cytosol] + H+ [cytosol] + Phosphate [cytosol] + Putrescine [cytosol]
   Genes: k141_153_30 or (k141_153_29 and k141_153_30) or (k141_227_40 and k141_308_21) or (k141_153_29 and k141_153_30 and k141_153_32) or (k141_153_29 and k141_153_30 and k141_153_31 and k141_153_32) or (k141_227_37 and k141_227_38 and k141_227_39 and k141_227_40) or (k141_308_20 and k141_308_21 and k141_308_22 and k141_308_23)

286. Putrescine/ornithine antiporter (periplasm)
   Ornithine [cytosol] + Putrescine [periplasm] ⇌ Ornithine [periplasm] + Putrescine [cytosol]
   Genes: k141_283_43

287. Arginine/ornithine antiporter (periplasm)
   L-Arginine [periplasm] + Ornithine [cytosol] ⇌ L-Arginine [cytosol] + Ornithine [periplasm]
   Genes: k141_7_7

288. Arginine/agmatine antiport (periplasm)
   Agmatine [cytosol] + L-Arginine [periplasm] ⇌ Agmatine [periplasm] + L-Arginine [cytosol]
   Genes: k141_38_85

289. L-arginine transport out via proton antiport (cytoplasm to periplasm)
   L-Arginine [cytosol] + H+ [periplasm] → L-Arginine [periplasm] + H+ [cytosol]
   Genes: k141_133_1

290. L-arginine transport via ABC system (periplasm), EC 3.6.3.21
   L-Arginine [periplasm] + ATP [cytosol] + H2O [cytosol] → ADP [cytosol] + L-Arginine [cytosol] + H+ [cytosol] + Phosphate [cytosol]
   Genes: (k141_247_98 and k141_287_1) or (k141_144_32 and k141_144_33 and k141_144_34) or (k141_144_32 and k141_144_33 and k141_144_34 and k141_144_36) or (k141_287_1 and k141_287_2 and k141_287_3 and k141_287_4) or (k141_308_13 and k141_308_14 and k141_308_15 and k141_308_16) or (k141_308_13 and k141_308_14 and k141_308_15 and k141_308_16 and k141_308_17)

291. L lysine transport in via proton symport  periplasm
   L-Arginine [periplasm] + H+ [periplasm] → L-Arginine [cytosol] + H+ [cytosol]
   Genes: k141_230_24

292. Ornithine transport via ABC system (periplasm), EC 3.6.3.21
   ATP [cytosol] + H2O [cytosol] + Ornithine [periplasm] → ADP [cytosol] + H+ [cytosol] + Ornithine [cytosol] + Phosphate [cytosol]
   Genes: (k141_144_32 and k141_144_33 and k141_144_34) or (k141_144_32 and k141_144_33 and k141_144_34 and k141_144_36) or (k141_144_32 and k141_144_33 and k141_308_15 and k141_308_17)

293. Putrescine transport in via proton symport
   H+ [periplasm] + Putrescine [periplasm] → H+ [cytosol] + Putrescine [cytosol]
   Genes: k141_207_37 or k141_212_77 or k141_283_43

294. Pyridoxamine import
   Pyridoxamine [periplasm] → Pyridoxamine [cytosol]

295. Pyridoxine import
   Pyridoxine [periplasm] → Pyridoxine [cytosol]

296. Pyridoxal import
   Pyridoxal [periplasm] → Pyridoxal [cytosol]

297. Pyruvate reversible transport via proton symport (periplasm)
   H+ [periplasm] + Pyruvate [periplasm] → H+ [cytosol] + Pyruvate [cytosol]
   Genes: k141_38_137

298. Pyruvate transport via sodium symport
   Sodium [periplasm] + Pyruvate [periplasm] → Sodium [cytosol] + Pyruvate [cytosol]
   Genes: k141_38_137

299. P methyltoluene passive diffusion
   P-methyltoluene [periplasm] → P-methyltoluene [cytosol]

300. Quinateproton symport transport
   H+ [periplasm] + Quinate [periplasm] → H+ [cytosol] + Quinate [cytosol]
   Genes: k141_277_21

301. D-ribose transport via ABC system (periplasm), EC 3.6.3.17
   ATP [cytosol] + H2O [cytosol] + D-Ribose [periplasm] → ADP [cytosol] + H+ [cytosol] + Phosphate [cytosol] + D-Ribose [cytosol]
   Genes: k141_230_16 or (k141_252_21 and k141_252_22 and k141_252_24) or (k141_252_22 and k141_252_23 and k141_252_24) or (k141_307_26 and k141_74_4 and k141_74_5) or (k141_38_112 and k141_38_113 and k141_38_114) or (k141_74_2 and k141_74_3 and k141_74_4) or (k141_252_21 and k141_252_22 and k141_252_23 and k141_252_24) or (k141_74_2 and k141_74_3 and k141_74_4 and k141_74_5)

302. L-rhamnose transport via proton symport (periplasm)
   H+ [periplasm] + L-Rhamnose [periplasm] → H+ [cytosol] + L-Rhamnose [cytosol]
   Genes: k141_0_8

303. Salmochelin S4 transport via ABC system periplasm
   ATP [cytosol] + H2O [cytosol] + Salmochelin-S4 [cytosol] → ADP [cytosol] + H+ [cytosol] + Phosphate [cytosol] + Salmochelin-S4 [periplasm]
   Genes: k141_22_6 or k141_253_13

304. Shikimate transport in via proton symport (periplasm)
   H+ [periplasm] + Shikimate [periplasm] → H+ [cytosol] + Shikimate [cytosol]
   Genes: k141_13_2 or k141_18_12 or k141_277_21

305. Sulfite transport via ABC system (periplasm)
   ATP [cytosol] + H2O [cytosol] + Sulfite [periplasm] → ADP [cytosol] + H+ [cytosol] + Phosphate [cytosol] + Sulfite [cytosol]
   Genes: k141_0_19 and k141_315_19 and k141_315_20 and k141_315_21

306. Sulfate transport via sodium symport
   Sodium [periplasm] + Sulfate [periplasm] → Sodium [cytosol] + Sulfate [cytosol]
   Genes: k141_144_16

307. Sulfoacetate transport via ABC system (periplasm)
   ATP [cytosol] + H2O [cytosol] + Sulfoacetate [periplasm] → ADP [cytosol] + H+ [cytosol] + Phosphate [cytosol] + Sulfoacetate [cytosol]
   Genes: k141_22_28 or k141_274_21 or (k141_22_25 and k141_22_28) or (k141_22_26 and k141_274_21) or (k141_22_25 and k141_22_26 and k141_22_28) or (k141_274_20 and k141_274_21 and k141_274_22)

308. D-tartrate transport via proton symport (3 H) (periplasm)
   3 H+ [periplasm] + D-tartrate [periplasm] → 3 H+ [cytosol] + D-tartrate [cytosol]
   Genes: k141_38_78

309. Taurine transport via ABC system (periplasm), EC 3.6.3.36
   ATP [cytosol] + H2O [cytosol] + Taurine [periplasm] → ADP [cytosol] + H+ [cytosol] + Phosphate [cytosol] + Taurine [cytosol]
   Genes: k141_274_21 or (k141_22_26 and k141_274_21) or (k141_22_25 and k141_22_26 and k141_22_28) or (k141_274_20 and k141_274_21 and k141_274_22)

310. Thiocyanate transport via diffusion  periplasm to periplasm
   Thiocyanate [periplasm] ⇌ Thiocyanate [cytosol]
   Genes: none (spontaneous)

311. Thymidine transport in via proton symport (periplasm)
   H+ [periplasm] + Thymidine [periplasm] → H+ [cytosol] + Thymidine [cytosol]
   Genes: k141_13_6 or k141_157_18

312. Thiamine transport via ABC system (periplasm)
   ATP [cytosol] + H2O [cytosol] + Thiamin [periplasm] → ADP [cytosol] + H+ [cytosol] + Phosphate [cytosol] + Thiamin [cytosol]
   Genes: k141_306_43 and k141_306_44 and k141_306_45

313. Thymine transport out via proton antiport  periplasm
   H+ [periplasm] + Thymine [periplasm] → H+ [cytosol] + Thymine [cytosol]
   Genes: k141_280_4

314. Trinitrotoluene transport via diffusion  periplasm to cytosol  irreversible
   2 4 6 Trinitrotoluene [periplasm] → 2 4 6 Trinitrotoluene [cytosol]

315. Tetracycline transport
   H+ [periplasm] + Tetracycline [periplasm] → H+ [cytosol] + Tetracycline [cytosol]

316. Uric acid transporter
   H+ [periplasm] + Urate [periplasm] → H+ [cytosol] + Urate [cytosol]
   Genes: k141_133_38

317. Uracil transport in via proton symport (periplasm)
   H+ [periplasm] + Uracil [periplasm] → H+ [cytosol] + Uracil [cytosol]
   Genes: k141_165_40 or k141_228_71 or k141_309_11

318. Urea transport via facilitate diffusion (periplasm)
   Urea [periplasm] ⇌ Urea [cytosol]
   Genes: k141_0_29

319. Uridine transport in via proton symport (periplasm)
   H+ [periplasm] + Uridine [periplasm] → H+ [cytosol] + Uridine [cytosol]
   Genes: k141_13_6 or k141_157_18

320. Xanthine transport in via proton symport (periplasm)
   H+ [periplasm] + Xanthine [periplasm] → H+ [cytosol] + Xanthine [cytosol]
   Genes: k141_133_38 or k141_165_40 or k141_309_11

321. Xanthosine transport via proton symport (periplasm)
   H+ [periplasm] + Xanthosine [periplasm] → H+ [cytosol] + Xanthosine [cytosol]
   Genes: k141_315_3

322. L-xylulose transport in via proton symport (periplasm)
   H+ [periplasm] + L-Xylulose [periplasm] → H+ [cytosol] + L-Xylulose [cytosol]
   Genes: k141_262_26 and k141_262_27 and k141_262_28

323. D-xylose transport via ABC system (periplasm)
   ATP [cytosol] + H2O [cytosol] + D-Xylose [periplasm] → ADP [cytosol] + H+ [cytosol] + Phosphate [cytosol] + D-Xylose [cytosol]
   Genes: k141_242_35 and k141_262_37 and k141_74_3

324. D-xylose transport in via proton symport (periplasm)
   H+ [periplasm] + D-Xylose [periplasm] → H+ [cytosol] + D-Xylose [cytosol]
   Genes: k141_13_30 or k141_175_2 or k141_305_32

325. 4-hydroxybenzoate transport out via antiporter
   4-Hydroxybenzoate [cytosol] + H+ [periplasm] → 4-Hydroxybenzoate [periplasm] + H+ [cytosol]
   Genes: k141_178_33 and k141_178_34

326. UHBZ1t LPAREN pp RPAREN
   4-Hydroxybenzoate [periplasm] + H+ [periplasm] → 4-Hydroxybenzoate [cytosol] + H+ [cytosol]
   Genes: k141_230_6

327. Autoinducer-2 ABC transporter
   ATP [cytosol] + H2O [cytosol] + (2R,4S)-2-methyl-2,3,3,4-tetrahydroxytetrahydrofuran [periplasm] → ADP [cytosol] + H+ [cytosol] + (2R,4S)-2-methyl-2,3,3,4-tetrahydroxytetrahydrofuran [cytosol] + Phosphate [cytosol]
   Genes: k141_8_4 and k141_8_5 and k141_8_6 and k141_8_7

328. Quorum signal AI-2 exporter
   (2R,4S)-2-methyl-2,3,3,4-tetrahydroxytetrahydrofuran [cytosol] → (2R,4S)-2-methyl-2,3,3,4-tetrahydroxytetrahydrofuran [periplasm]
   Genes: k141_7_11

329. L-alanine transport via ABC system (periplasm)
   L-Alanine [periplasm] + ATP [cytosol] + H2O [cytosol] → ADP [cytosol] + L-Alanine [cytosol] + H+ [cytosol] + Phosphate [cytosol]
   Genes: (k141_202_113 and k141_202_114 and k141_202_115) or (k141_202_113 and k141_202_114 and k141_202_115 and k141_202_116 and k141_202_117) or (k141_202_113 and k141_202_114 and k141_202_115 and k141_202_116 and k141_202_119)

330. L-alanine export via facilited diffusion
   L-Alanine [cytosol] → L-Alanine [periplasm]
   Genes: k141_81_13

331. L-alanine transport in via proton symport (periplasm)
   L-Alanine [periplasm] + H+ [periplasm] → L-Alanine [cytosol] + H+ [cytosol]
   Genes: k141_23_12 or k141_38_70 or k141_84_31

332. L-alanine transport in via sodium symport (periplasm)
   L-Alanine [periplasm] + Sodium [periplasm] → L-Alanine [cytosol] + Sodium [cytosol]
   Genes: k141_174_3

333. L-arabinose transport via ABC system (periplasm), EC 3.6.3.17
   L-Arabinose [periplasm] + ATP [cytosol] + H2O [cytosol] → ADP [cytosol] + L-Arabinose [cytosol] + H+ [cytosol] + Phosphate [cytosol]
   Genes: k141_247_82 and k141_247_83 and k141_247_84

334. L-arabinose transport via proton antiport (periplasm)
   L-Arabinose [cytosol] + H+ [periplasm] → L-Arabinose [periplasm] + H+ [cytosol]
   Genes: k141_8_19

335. L-arabinose transport via proton symport (periplasm)
   L-Arabinose [periplasm] + H+ [periplasm] → L-Arabinose [cytosol] + H+ [cytosol]
   Genes: k141_305_32

336. Lysine/Cadaverine antiporter (periplasm)
   1,5-Diaminopentane [cytosol] + H+ [periplasm] + L-Lysine [periplasm] → 1,5-Diaminopentane [periplasm] + H+ [cytosol] + L-Lysine [cytosol]
   Genes: k141_38_68

337. L-lysine transport out via proton antiport (cytoplasm to periplasm)
   H+ [periplasm] + L-Lysine [cytosol] → H+ [cytosol] + L-Lysine [periplasm]
   Genes: k141_133_1 or k141_308_2

338. L-lysine transport via ABC system (periplasm), EC 3.6.3.21
   ATP [cytosol] + H2O [cytosol] + L-Lysine [periplasm] → ADP [cytosol] + H+ [cytosol] + L-Lysine [cytosol] + Phosphate [cytosol]
   Genes: (k141_247_98 and k141_287_1) or (k141_144_32 and k141_144_33 and k141_144_34) or (k141_144_32 and k141_144_33 and k141_144_34 and k141_144_36) or (k141_144_32 and k141_144_33 and k141_308_15 and k141_308_17) or (k141_144_34 and k141_144_36 and k141_287_1 and k141_308_16)

339. L-lysine transport in via proton symport (periplasm)
   H+ [periplasm] + L-Lysine [periplasm] → H+ [cytosol] + L-Lysine [cytosol]
   Genes: k141_230_24

340. Cadmium (Cd+2) transport out via proton antiport (periplasm)
   Cadmium [cytosol] + H+ [periplasm] + Potassium [periplasm] → Cadmium [periplasm] + H+ [cytosol] + Potassium [cytosol]
   Genes: k141_180_16 or k141_308_130 or (k141_0_16 and k141_180_16)

341. Ammonium transport out via K+ antiport (periplasm)
   Potassium [cytosol] + Ammonium [periplasm] → Potassium [periplasm] + Ammonium [cytosol]
   Genes: k141_253_10

342. Cobalt transport out via proton antiporter (periplasm)
   Co2+ [cytosol] + H+ [periplasm] + Potassium [periplasm] → Co2+ [periplasm] + H+ [cytosol] + Potassium [cytosol]
   Genes: k141_180_16 or k141_308_130 or (k141_0_16 and k141_180_16)

343. Iron(II) transport out via antiport (periplasm)
   Fe2+ [cytosol] + H+ [periplasm] + Potassium [periplasm] → Fe2+ [periplasm] + H+ [cytosol] + Potassium [cytosol]
   Genes: k141_180_16 or (k141_0_16 and k141_180_16)

344. Iron (II) transport via ABC system (GTP) (periplasm)
   Fe2+ [periplasm] + GTP [cytosol] + H2O [cytosol] → Fe2+ [cytosol] + GDP [cytosol] + H+ [cytosol] + Phosphate [cytosol]
   Genes: k141_202_68

345. H+/K+ gastric/non-gastric P-ATPase and ABC ATPase (periplasm), EC 3.6.3.10, 3.6.3.12
   ATP [cytosol] + H2O [cytosol] + Potassium [periplasm] → ADP [cytosol] + H+ [periplasm] + Potassium [cytosol] + Phosphate [cytosol]
   Genes: k141_283_48 and k141_283_49 and k141_283_50

346. Nickel transport out via antiport (periplasm)
   H+ [periplasm] + Potassium [periplasm] + Nickel [cytosol] → H+ [cytosol] + Potassium [cytosol] + Nickel [periplasm]
   Genes: k141_180_16 or k141_308_130 or (k141_0_16 and k141_180_16)

347. Zinc transport out via antiport (periplasm)
   H+ [periplasm] + Potassium [periplasm] + Zinc [cytosol] → H+ [cytosol] + Potassium [cytosol] + Zinc [periplasm]
   Genes: k141_180_16 or k141_308_130 or (k141_0_16 and k141_180_16)

348. D-carnitine transport via ABC system (periplasm)
   ATP [cytosol] + D-Carnitine [periplasm] + H2O [cytosol] → ADP [cytosol] + D-Carnitine [cytosol] + H+ [cytosol] + Phosphate [cytosol]
   Genes: k141_81_22 and k141_81_23 and k141_81_24

349. L-carnitine/D-carnitine antiporter (periplasm)
   D-Carnitine [cytosol] + L-Carnitine [periplasm] → D-Carnitine [periplasm] + L-Carnitine [cytosol]
   Genes: k141_306_71

350. D-carnitine outward transport (H+ antiport)
   D-Carnitine [periplasm] + H+ [periplasm] → D-Carnitine [cytosol] + H+ [cytosol]
   Genes: k141_38_90

351. Chromate transport via ABC system (periplasm)
   ATP [cytosol] + Chromate [periplasm] + H2O [cytosol] → ADP [cytosol] + Chromate [cytosol] + H+ [cytosol] + Phosphate [cytosol]
   Genes: k141_0_19 and k141_315_19 and k141_315_20 and k141_315_21

352. Chromate transport out via proton antiport (cytoplasm to periplasm)
   Chromate [cytosol] + H+ [periplasm] → Chromate [periplasm] + H+ [cytosol]

353. L-cysteine export via ABC system (cytoplasm to periplasm), EC 3.6.3.21
   ATP [cytosol] + L-Cysteine [cytosol] + H2O [cytosol] → ADP [cytosol] + L-Cysteine [periplasm] + H+ [cytosol] + Phosphate [cytosol]
   Genes: k141_148_11 and k141_148_12

354. L-cysteine uptake via ABC system (periplasm), EC 3.6.3.21
   ATP [cytosol] + L-Cysteine [periplasm] + H2O [cytosol] → ADP [cytosol] + L-Cysteine [cytosol] + H+ [cytosol] + Phosphate [cytosol]
   Genes: k141_247_100 and k141_247_97 and k141_247_98

355. L-cysteine export via facilitated transport
   L-Cysteine [cytosol] → L-Cysteine [periplasm]
   Genes: k141_307_59 or k141_8_30

356. D-arabinose transport via ABC system (periplasm)
   D Arabinose [periplasm] + ATP [cytosol] + H2O [cytosol] → ADP [cytosol] + D Arabinose [cytosol] + H+ [cytosol] + Phosphate [cytosol]
   Genes: k141_247_82 and k141_247_83 and k141_247_84

357. D-arabinose transport via proton antiport (periplasm)
   D Arabinose [cytosol] + H+ [periplasm] → D Arabinose [periplasm] + H+ [cytosol]
   Genes: k141_8_19

358. D-arabinose transport via proton symport (periplasm)
   D Arabinose [periplasm] + H+ [periplasm] → D Arabinose [cytosol] + H+ [cytosol]
   Genes: k141_305_32

359. Formate transport via proton symport (uptake only, periplasm)
   Formate [periplasm] + H+ [periplasm] → Formate [cytosol] + H+ [cytosol]
   Genes: k141_147_13 or k141_165_35 or k141_41_5

360. Formate transport via diffusion (cytoplasm to periplasm)
   Formate [cytosol] → Formate [periplasm]
   Genes: k141_165_35 or k141_41_5

361. Oxalate:Formate antiporter (periplasm)
   Formate [cytosol] + Oxalate [periplasm] ⇌ Formate [periplasm] + Oxalate [cytosol]
   Genes: k141_242_13

362. Glycine transport in via proton symport (periplasm)
   Glycine [periplasm] + H+ [periplasm] → Glycine [cytosol] + H+ [cytosol]
   Genes: k141_163_108 or k141_23_12 or k141_84_31

363. Glycine transport via facillitated diffusion
   Glycine [cytosol] ⇌ Glycine [periplasm]
   Genes: k141_0_29

364. Glycine transport in via sodium symport (periplasm)
   Glycine [periplasm] + Sodium [periplasm] → Glycine [cytosol] + Sodium [cytosol]
   Genes: k141_174_3

365. Guanosine transport in via proton symport (periplasm)
   Guanosine [periplasm] + H+ [periplasm] → Guanosine [cytosol] + H+ [cytosol]
   Genes: k141_13_6

366. Guanosine transport out via proton antiport (periplasm)
   Guanosine [cytosol] + H+ [periplasm] → Guanosine [periplasm] + H+ [cytosol]
   Genes: k141_175_15

367. Glutathione export via ABC system (cytoplasm to periplasm)
   ATP [cytosol] + Reduced glutathione [cytosol] + H2O [cytosol] → ADP [cytosol] + Reduced glutathione [periplasm] + H+ [cytosol] + Phosphate [cytosol]
   Genes: k141_253_12 or (k141_148_11 and k141_148_12)

368. Reduced glutathione via ABC system (periplasm)
   ATP [cytosol] + Reduced glutathione [periplasm] + H2O [cytosol] → ADP [cytosol] + Reduced glutathione [cytosol] + H+ [cytosol] + Phosphate [cytosol]
   Genes: k141_308_47 and k141_308_48 and k141_308_49 and k141_308_50

369. L-isoleucine transport via ABC system (periplasm)
   ATP [cytosol] + H2O [cytosol] + L-Isoleucine [periplasm] → ADP [cytosol] + H+ [cytosol] + L-Isoleucine [cytosol] + Phosphate [cytosol]
   Genes: (k141_202_113 and k141_202_114 and k141_202_115 and k141_202_119) or (k141_287_1 and k141_287_2 and k141_287_3 and k141_287_4) or (k141_202_113 and k141_202_114 and k141_202_115 and k141_202_116 and k141_202_117) or (k141_202_113 and k141_202_114 and k141_202_115 and k141_202_116 and k141_202_119)

370. L-isoleucine transport out via proton antiport (periplasm)
   H+ [periplasm] + L-Isoleucine [cytosol] → H+ [cytosol] + L-Isoleucine [periplasm]
   Genes: k141_38_60

371. L-isoleucine reversible transport via proton symport (periplasm)
   H+ [periplasm] + L-Isoleucine [periplasm] → H+ [cytosol] + L-Isoleucine [cytosol]
   Genes: k141_293_15

372. Inosine transport in via proton symport (periplasm)
   H+ [periplasm] + Inosine [periplasm] → H+ [cytosol] + Inosine [cytosol]
   Genes: k141_13_6 or k141_157_18 or k141_315_3

373. Inosine transport out via proton antiport (perisplasm)
   H+ [periplasm] + Inosine [cytosol] → H+ [cytosol] + Inosine [periplasm]
   Genes: k141_175_15

374. Lactose transport via proton aniport (periplasm)
   H+ [periplasm] + Lactose [cytosol] → H+ [cytosol] + Lactose [periplasm]
   Genes: k141_161_20 or k141_8_19

375. Lactose transport via proton symport (periplasm)
   H+ [periplasm] + Lactose [periplasm] → H+ [cytosol] + Lactose [cytosol]
   Genes: k141_274_2

376. L-leucine transport via ABC system (periplasm)
   ATP [cytosol] + H2O [cytosol] + L-Leucine [periplasm] → ADP [cytosol] + H+ [cytosol] + L-Leucine [cytosol] + Phosphate [cytosol]
   Genes: (k141_202_113 and k141_202_114 and k141_202_115) or (k141_202_113 and k141_202_114 and k141_202_115 and k141_202_116) or (k141_202_113 and k141_202_114 and k141_202_115 and k141_202_119) or (k141_287_1 and k141_287_2 and k141_287_3 and k141_287_4) or (k141_202_113 and k141_202_114 and k141_202_115 and k141_202_116 and k141_202_117) or (k141_202_113 and k141_202_114 and k141_202_115 and k141_202_116 and k141_202_119)

377. L-leucine transport out via proton antiport (periplasm)
   H+ [periplasm] + L-Leucine [cytosol] → H+ [cytosol] + L-Leucine [periplasm]
   Genes: k141_163_105 or k141_38_60

378. L-leucine reversible transport via proton symport (periplasm)
   H+ [periplasm] + L-Leucine [periplasm] → H+ [cytosol] + L-Leucine [cytosol]
   Genes: k141_293_15

379. Melibiose transport in via symport (periplasm)
   H+ [periplasm] + Melibiose [periplasm] → H+ [cytosol] + Melibiose [cytosol]
   Genes: k141_175_2 or k141_239_82 or k141_274_2

380. Melibiose transport in via antiport (periplasm)
   H+ [periplasm] + Melibiose [cytosol] → H+ [cytosol] + Melibiose [periplasm]
   Genes: k141_8_19

381. L-methionine transport via ABC system (periplasm)
   ATP [cytosol] + H2O [cytosol] + L-Methionine [periplasm] → ADP [cytosol] + H+ [cytosol] + L-Methionine [cytosol] + Phosphate [cytosol]
   Genes: (k141_295_14 and k141_295_15) or (k141_295_13 and k141_295_14 and k141_295_15) or (k141_287_1 and k141_287_2 and k141_287_3 and k141_287_4)

382. L-methionine tranport out via proton antiport (periplasm)
   H+ [periplasm] + L-Methionine [cytosol] → H+ [cytosol] + L-Methionine [periplasm]
   Genes: k141_163_105 or k141_38_60

383. Manganese transport in via permease (no H+)
   Manganese [cytosol] → Manganese [periplasm]
   Genes: k141_163_128

384. Manganese (Mn+2) transport in via proton symport (periplasm)
   H+ [periplasm] + Manganese [periplasm] → H+ [cytosol] + Manganese [cytosol]
   Genes: k141_157_16 or (k141_2_3 and k141_2_4 and k141_2_5)

385. Protoheme transport via ABC system  periplasm to cytosol
   ATP [cytosol] + H2O [cytosol] + Protoheme [periplasm] → ADP [cytosol] + H+ [cytosol] + Protoheme [cytosol] + Phosphate [cytosol]
   Genes: k141_170_10 and k141_170_11 and k141_170_6 and k141_288_8

386. Protoheme transport via ABC system (periplasm), EC 3.6.3.41
   ATP [cytosol] + H2O [cytosol] + Protoheme [cytosol] → ADP [cytosol] + H+ [cytosol] + Protoheme [periplasm] + Phosphate [cytosol]
   Genes: (k141_139_10 and k141_139_8 and k141_139_9) or (k141_139_10 and k141_139_6 and k141_139_7 and k141_139_8 and k141_139_9)

387. L-phenylalanine reversible transport via proton symport (periplasm)
   H+ [periplasm] + L-Phenylalanine [periplasm] → H+ [cytosol] + L-Phenylalanine [cytosol]
   Genes: k141_180_17 or k141_181_2 or k141_202_132 or k141_306_2

388. L-phenylalanine transport out (periplasm)
   L-Phenylalanine [cytosol] → L-Phenylalanine [periplasm]
   Genes: k141_181_2

389. L-serine reversible transport via proton symport (periplasm)
   H+ [periplasm] + L-Serine [periplasm] → H+ [cytosol] + L-Serine [cytosol]
   Genes: k141_305_80 or k141_86_21

390. L-serine export via facilitated transport
   L-Serine [cytosol] → L-Serine [periplasm]
   Genes: k141_8_30

391. L-serine via sodium symport (periplasm)
   Sodium [periplasm] + L-Serine [periplasm] → Sodium [cytosol] + L-Serine [cytosol]
   Genes: k141_87_9

392. Spermidine transport via ABC system (periplasm), EC 3.6.3.31
   ATP [cytosol] + H2O [cytosol] + Spermidine [periplasm] → ADP [cytosol] + H+ [cytosol] + Phosphate [cytosol] + Spermidine [cytosol]
   Genes: (k141_153_29 and k141_153_30) or (k141_227_40 and k141_308_21) or (k141_153_29 and k141_153_30 and k141_153_32) or (k141_153_29 and k141_153_30 and k141_153_31 and k141_153_32) or (k141_227_37 and k141_227_38 and k141_227_39 and k141_227_40)

393. Spermidine transport out via proton antiport (periplasm)
   H+ [periplasm] + Spermidine [cytosol] → H+ [cytosol] + Spermidine [periplasm]
   Genes: k141_7_12 and k141_7_13

394. L-threonine transport via ABC system (periplasm)
   ATP [cytosol] + H2O [cytosol] + L-Threonine [periplasm] → ADP [cytosol] + H+ [cytosol] + Phosphate [cytosol] + L-Threonine [cytosol]
   Genes: (k141_202_113 and k141_202_114 and k141_202_115 and k141_202_116 and k141_202_117) or (k141_202_113 and k141_202_114 and k141_202_115 and k141_202_116 and k141_202_119)

395. L-threonine efflux transport via proton antiport (periplasm)
   H+ [periplasm] + L-Threonine [cytosol] → H+ [cytosol] + L-Threonine [periplasm]
   Genes: k141_308_69 or k141_84_55

396. L-threonine reversible transport via proton symport (periplasm)
   H+ [periplasm] + L-Threonine [periplasm] → H+ [cytosol] + L-Threonine [cytosol]
   Genes: k141_86_21

397. L-threonine  via sodium symport (periplasm)
   Sodium [periplasm] + L-Threonine [periplasm] → Sodium [cytosol] + L-Threonine [cytosol]
   Genes: k141_87_9

398. L-tryptophan reversible transport via proton symport (periplasm)
   H+ [periplasm] + L-Tryptophan [periplasm] → H+ [cytosol] + L-Tryptophan [cytosol]
   Genes: k141_181_2 or k141_202_132 or k141_24_38 or k141_306_2 or k141_79_19

399. L-tryptophan transport out (periplasm)
   L-Tryptophan [cytosol] → L-Tryptophan [periplasm]
   Genes: k141_181_2

400. L-tyrosine reversible transport via proton symport (periplasm)
   H+ [periplasm] + L-Tyrosine [periplasm] → H+ [cytosol] + L-Tyrosine [cytosol]
   Genes: k141_180_17 or k141_181_2 or k141_202_132 or k141_247_90 or k141_306_2

401. L-tyrosine transport out (periplasm)
   L-Tyrosine [cytosol] → L-Tyrosine [periplasm]
   Genes: k141_181_2

402. L-valine transport via ABC system (periplasm)
   ATP [cytosol] + H2O [cytosol] + L-Valine [periplasm] → ADP [cytosol] + H+ [cytosol] + Phosphate [cytosol] + L-Valine [cytosol]
   Genes: (k141_202_113 and k141_202_114 and k141_202_115 and k141_202_119) or (k141_287_1 and k141_287_2 and k141_287_3 and k141_287_4) or (k141_202_113 and k141_202_114 and k141_202_115 and k141_202_116 and k141_202_117) or (k141_202_113 and k141_202_114 and k141_202_115 and k141_202_116 and k141_202_119)

403. L-valine transport out via proton antiport (periplasm)
   H+ [periplasm] + L-Valine [cytosol] → H+ [cytosol] + L-Valine [periplasm]
   Genes: k141_38_60 or (k141_81_26 and k141_81_27)

404. L-valine reversible transport via proton symport (periplasm)
   H+ [periplasm] + L-Valine [periplasm] → H+ [cytosol] + L-Valine [cytosol]
   Genes: k141_293_15 or (k141_81_26 and k141_81_27)